One subsystem of 1382924.3 (emmamglass/PATHGENN), a genome-scale metabolic model of Helicobacter pylori oki422: 3 reactions and 3 genes.
The model file names no subsystems; reactions are grouped by the subsystem or pathway that their identifiers have in BiGG, VMH, KEGG or MetaCyc, so a group may be only a fragment of its pathway.
The model names genes by KEGG entries, such as mrs:Murru_2698. These are probably homologs, not this organism's own genes.

reaction | equation | compartment | EC | gene rule | PMID
rxn07804 | Trinitrotoluene + 2 NADPH + 2 H+ ⇌ 4-Hydroxylamino-2,6-dinitrotoluene + H2O + 2 NADP | cytosol | 1.-.-.- | mrs:Murru_2698 or stha:NCTC11429_04854 or hpq:hp2017_09382 | -
rxn07807 | 2 NADH + 2 H+ + Trinitrotoluene ⇌ H2O + 2 NAD + 4-Hydroxylamino-2,6-dinitrotoluene | cytosol | 1.-.-.- | mrs:Murru_2698 or stha:NCTC11429_04854 or hpq:hp2017_09382 | -
rxn07832 | 2 NADH + 2 H+ + Trinitrotoluene ⇌ 2-Hydroxylamino-4,6-dinitrotoluene + H2O + 2 NAD | cytosol | 1.-.-.- | mrs:Murru_2698 or stha:NCTC11429_04854 or hpq:hp2017_09382 | -

Genes: mrs:Murru_2698, stha:NCTC11429_04854, hpq:hp2017_09382

Subsystem: Nitrotoluene degradation